# Nucleotide excision repair - Aeromonas sp. 1805
KEGG pathway aerz03420
Organism: Aeromonas sp. 1805 (Prokaryotes > Bacteria > other Gammaproteobacteria > Aeromonas)
The steps and any description are KEGG's general ones. This genome's genes are matched to them by orthology.
Class: Genetic Information Processing > Replication and repair

[Genes]
- uvrA (E5E96_05510): (GenBank) excinuclease ABC subunit UvrA [K03701]
- uvrB (E5E96_17660): (GenBank) excinuclease ABC subunit UvrB [K03702]
- uvrD (E5E96_08315): (GenBank) DNA helicase II [K03657; EC 5.6.2.4]
- E5E96_12700: ATP-dependent helicase [K03657; EC 5.6.2.4]
- polA (E5E96_08195): (GenBank) DNA polymerase I [K02335; EC 2.7.7.7]
- ligA (E5E96_13690): (GenBank) NAD-dependent DNA ligase LigA [K01972; EC 6.5.1.2]
